Cardiolipin Biosynthesis CL(12:0/16:1(11Z)/16:1(9Z)/24:1(11Z)) (SMP0006522, PW007320)

Organism: Saccharomyces cerevisiae
Category: Metabolite Pathway / Metabolic

Summary
The biosynthesis of cardiolipin (CL) begins in the endoplasmic reticulum. Glycerone phosphate interacts with an NADPH resulting in the release of NADP and glycerol 3-phosphate. Glycerol 3-phosphate reacts with glycerol-3-phosphate O-acyltransferase resulting in the release of 1-acyl-sn-glycerol 3-phosphate (lysophosphatidic acid or LysoPA). The resulting compound reacts with an acyl-CoA via lysophosphatidate acyltransferase, resulting in the release of a phosphatidic acid (PA or 1,2-diacyl-sn-glycerol 3-phosphate). Phosphatidic acid is transported to the mitochondrial outer membrane. Once in, it gets transported into the mitochondrial inner membrane. The phosphatidic acid reacts with cytidine triphosphate through a phosphatidate cytidyltransferase resulting in the release of a CDP-diacylglycerol (CDP-DG). The resulting compound reacts with a glycerol 3-phosphate through a CDP-diacylglycerol-glycerol-3-phosphate 3-phosphatidyltransferase resulting in the release of cytidine monophosphate and phosphatidylglycerophosphate (PGP). PGP reacts with phosphatidylglycerophosphatase GEP4 resulting in the release of phosphatidylglycerol (PG). PG reacts with a CDP-DG through a cardiolipin synthase resulting in the release of CL and cytidine monophosphate. Cardiolipin remodelling begins with the removal of an acyl chain to form 1-monolysocardiolipin (1-MLCL) via the lipase Cld1p. This is followed by the enzyme Taz1p transferring an acyl chain from a phospholipid (e.g. phosphatidylcholine) to reform cardiolipin.

Proteins
Glycerol-3-phosphate O-acyltransferase 2 (GPT2, P36148); Glycerol-3-phosphate O-acyltransferase 1 (SCT1, P32784); acyl-CoA:lyso-phospholipid acyltransferase (ALE1, Q08548); Probable 1-acyl-sn-glycerol-3-phosphate acyltransferase (SLC1, P33333); Lipase 4 (TGL4, P36165); Lysophosphatidic acid:oleoyl-CoA acyltransferase 1 (LOA1, Q06508); Lipase 5 (TGL5, Q12043); CDP-diacylglycerol--glycerol-3-phosphate 3-phosphatidyltransferase (PGS1, P25578); Phosphatidate cytidylyltransferase, mitochondrial (TAM41, P53230); Phosphatidylglycerophosphatase GEP4, mitochondrial (GEP4, P38812); Protein UPS1, mitochondrial (UPS1, Q05776); Mitochondrial distribution and morphology protein 34 (MDM34, P53083); Phosphatidate cytidylyltransferase (CDS1, P38221); Mitochondrial distribution and morphology protein 35 (MDM35, O60200); Maintenance of mitochondrial morphology protein 1 (MMM1, P41800); Mitochondrial distribution and morphology protein 10 (MDM10, P18409); Mitochondrial distribution and morphology protein 12 (MDM12, Q92328); Cardiolipin synthase (CMP-forming) (CRD1, Q07560); lipase Cldp1 (CENPK1137D_3078, N1P9W4); transacylase Taz1p (CENPK1137D_1833, N1NWI7)

Metabolites
(2E)-Hexadecenoyl-CoA; 1-MLCL(0:0/16:0/16:0/16:0); 1-palmitoylglycerol 3-phosphate; 2-MLCL(16:0/16:0/16:0/0:0); CDP-DG(12:0/16:1(11Z)); CDP-DG(16:1(9Z)/24:1(11Z)); CL(12:0/16:1(11Z)/16:1(9Z)/24:1(11Z)); Coenzyme A; Cytidine monophosphate; Cytidine triphosphate; Glycerol 3-phosphate; Glycerone phosphate; Hydrogen Ion; NADP; NADPH; PA(12:0/16:1(11Z)); PG(16:0/16:0); PGP(16:0/16:0); Palmityl-CoA; Phosphate; Pyrophosphate; Water

Reactions and transport
1. Hydrogen Ion + Glycerone phosphate + NADPH => NADP + Glycerol 3-phosphate
2. (2E)-Hexadecenoyl-CoA + Glycerol 3-phosphate => Coenzyme A + 1-palmitoylglycerol 3-phosphate; enzyme: Glycerol-3-phosphate O-acyltransferase (GPT2, SCT1)
3. Palmityl-CoA + 1-palmitoylglycerol 3-phosphate => Coenzyme A + PA(12:0/16:1(11Z)); enzyme: oleoyl-CoA: lysophosphatidate acyltransferase (LOA1, ALE1, TGL4, SLC1, TGL5)
4. Transport: PA(12:0/16:1(11Z)) [Mitochondrial Outer Membrane] => PA(12:0/16:1(11Z)) [Inner Membrane]; transporter: Ups1/Mdm35p heterodimer (UPS1, MDM35)
5. Transport: PA(12:0/16:1(11Z)) [Endoplasmic Reticulum] => PA(12:0/16:1(11Z)) [Mitochondrial Outer Membrane]; transporter: ERMES COMPLEX (MMM1, MDM12, MDM10, MDM34)
6. Cytidine triphosphate + Hydrogen Ion + PA(12:0/16:1(11Z)) => Pyrophosphate + CDP-DG(12:0/16:1(11Z)); enzyme: Phosphatidate cytidylyltransferase (CDS1, TAM41); EC 2.7.7.41
7. Glycerol 3-phosphate + CDP-DG(12:0/16:1(11Z)) => Cytidine monophosphate + PGP(16:0/16:0) + Hydrogen Ion; enzyme: CDP-diacylglycerol--glycerol-3-phosphate 3-phosphatidyltransferase (PGS1); EC 2.7.8.5
8. Water + PGP(16:0/16:0) => PG(16:0/16:0) + Phosphate; enzyme: Phosphatidylglycerophosphatase GEP4, mitochondrial (GEP4); EC 3.1.3.27
9. PG(16:0/16:0) + CDP-DG(16:1(9Z)/24:1(11Z)) => Cytidine monophosphate + Hydrogen Ion + CL(12:0/16:1(11Z)/16:1(9Z)/24:1(11Z)); enzyme: Cardiolipin synthase (CMP-forming) (CRD1); EC 2.7.8.41
10. CL(12:0/16:1(11Z)/16:1(9Z)/24:1(11Z)) => CL(12:0/16:1(11Z)/16:1(9Z)/24:1(11Z)) (the change is not specified)
11. CL(12:0/16:1(11Z)/16:1(9Z)/24:1(11Z)) => 1-MLCL(0:0/16:0/16:0/16:0); enzyme: lipase Cldp1 (CENPK1137D_3078)
12. 1-MLCL(0:0/16:0/16:0/16:0) => 2-MLCL(16:0/16:0/16:0/0:0)
13. 2-MLCL(16:0/16:0/16:0/0:0) => 2-MLCL(16:0/16:0/16:0/0:0) (the change is not specified)
14. 2-MLCL(16:0/16:0/16:0/0:0) => CL(12:0/16:1(11Z)/16:1(9Z)/24:1(11Z)); enzyme: transacylase Taz1p (CENPK1137D_1833)

References
PMID 8196651, PMID 7961476, PMID 15210723, PMID 7476212, PMID 8789261, PMID 9169874, PMID 11544256, PMID 8196765, PMID 24374639, PMID 7608137, PMID 1332308, PMID 8972579, PMID 8203164